Path2Models BMID000000141428: Steroid degradation
Organism: Bordetella pertussis (strain Tohama I / ATCC BAA-589 / NCTC 13251)
1 reaction and 1 gene.
The model assigns no subsystems; reactions are grouped by the KEGG pathway of their KEGG reaction, so a group may be only a fragment of its pathway. Arrows are two-way because the pipeline did not curate directions.

1. androstenedione:acceptor Delta1-oxidoreductase (MNXR58216_i), EC 1.3.99.4
   androstenedione + an oxidized electron acceptor <=> AH2 + androsta-1,4-diene-3,17-dione  (intracellular)
   Genes: BP3500